One subsystem of Path2Models BMID000000141677, a genome-scale metabolic model of Azotobacter vinelandii (strain DJ / ATCC BAA-1303): 31 reactions and 56 genes.
The model assigns no subsystems; reactions are grouped by the KEGG pathway of their KEGG reaction, so a group may be only a fragment of its pathway. Arrows are two-way because the pipeline did not curate directions.

- H2O + L-glutamine zwitterion + 5-phosphoribosyl diphosphate ⇌ diphosphate(3-) + 5-phosphonato-D-ribosylaminium(1-) + L-glutamate in the intracellular. 5-phosphoribosylamine:diphosphate phospho-alpha-D-ribosyltransferase (glutamate-amidating) (EC 2.4.2.14), encoded by Avin_34150 or MetaCyc_GJ0M_598_MONOMER or MetaCyc_GJ0M_3416_MONOMER. KEGG R01072.
- H2O + 2 ATP + L-glutamine zwitterion + bicarbonate ⇌ 2 H(+) + carbamoyl phosphate(2-) + 2 ADP + L-glutamate + phosphate in the intracellular. hydrogen-carbonate:L-glutamine amido-ligase (ADP-forming, carbamate-phosphorylating) (EC 6.3.5.5), encoded by Avin_42930 or Avin_42940 or MetaCyc_GJ0M_4296_MONOMER or MetaCyc_GJ0M_4297_MONOMER. KEGG R00575.
- H(+) + N-carbamoyl-L-aspartate(2-) + phosphate ⇌ carbamoyl phosphate(2-) + L-aspartate(1-) in the intracellular. carbamoyl-phosphate:L-aspartate carbamoyltransferase (EC 2.1.3.2), encoded by Avin_03120 or MetaCyc_GJ0M_309_MONOMER. KEGG R01397.
- H(+) + IMP(2-) + L-aspartate(1-) + GTP ⇌ 2 H(+) + GDP(2-) + N(6)-(1,2-dicarboxylatoethyl)-AMP(4-) + phosphate in the intracellular. IMP:L-aspartate ligase (GDP-forming) (EC 6.3.4.4), encoded by Avin_07600 or MetaCyc_GJ0M_763_MONOMER. KEGG R01135.
- AMP + fumarate(2-) ⇌ N(6)-(1,2-dicarboxylatoethyl)-AMP(4-) in the intracellular. N6-(1,2-dicarboxyethyl)AMP AMP-lyase (fumarate-forming) (EC 4.3.2.2), encoded by Avin_28380 or MetaCyc_GJ0M_2132_MONOMER or MetaCyc_GJ0M_2842_MONOMER. KEGG R01083.
- H2O + ATP + L-glutamine zwitterion + L-aspartate(1-) ⇌ H(+) + diphosphate(3-) + AMP + L-asparagine zwitterion + L-glutamate in the intracellular. L-aspartate:L-glutamine amido-ligase (AMP-forming) (EC 6.3.5.4), encoded by Avin_34960 or Avin_01180 or Avin_07280 or Avin_45200 or Avin_45210 or MetaCyc_GJ0M_3501_MONOMER. KEGG R00578.
- NH4(+) + L-aspartate(1-) ⇌ L-asparagine zwitterion + H2O in the intracellular. L-Asparagine amidohydrolase (EC 3.5.1.1, 3.5.1.38, 3.5.5.4), encoded by Avin_01180 or Avin_07280 or Avin_34960 or MetaCyc_GJ0M_117_MONOMER or MetaCyc_GJ0M_731_MONOMER. KEGG R00485.
- H(+) + diphosphate(3-) + AMP + L-asparagine zwitterion ⇌ NH4(+) + ATP + L-aspartate(1-) in the intracellular. L-aspartate:ammonia ligase (AMP-forming) (EC 6.3.1.1, 6.3.5.4), encoded by Avin_01180 or Avin_07280 or Avin_34960 or MetaCyc_GJ0M_3501_MONOMER. KEGG R00483.
- H2O + dioxygen + L-aspartate(1-) ⇌ NH4(+) + hydrogen peroxide + oxaloacetate in the intracellular. L-Aspartic acid:oxygen oxidoreductase (deaminating) (EC 1.4.3.15, 1.4.3.16, 1.4.3.2), encoded by Avin_13650. KEGG R00357.
- H2O + L-alanine zwitterion + NAD(+) ⇌ H(+) + NADH(2-) + NH4(+) + pyruvate in the intracellular. L-Alanine:NAD+ oxidoreductase (deaminating) (EC 1.4.1.1), encoded by Avin_05750 or Avin_15420 or MetaCyc_GJ0M_576_MONOMER. KEGG R00396.
- 2 H(+) + NADH(2-) + succinate(2-) ⇌ 4-oxobutanoate + H2O + NAD(+) in the intracellular. Succinate-semialdehyde:NAD+ oxidoreductase (EC 1.2.1.16, 1.2.1.24), encoded by Avin_32220 or Avin_49080. KEGG R00713.
- H(+) + NADH(2-) + 2-oxoglutarate + L-glutamine zwitterion ⇌ NAD(+) + 2 L-glutamate in the intracellular. L-glutamate:NAD+ oxidoreductase (transaminating) (EC 1.4.1.14), encoded by Avin_45200 or Avin_45210 or Avin_18860 or Avin_21440 or Avin_34960 or MetaCyc_GJ0M_2572_MONOMER or MetaCyc_GJ0M_4519_MONOMER or MetaCyc_GJ0M_4520_MONOMER. KEGG R00093.
- oxaloacetate + L-glutamate ⇌ 2-oxoglutarate + L-aspartate(1-) in the intracellular. L-Aspartate:2-oxoglutarate aminotransferase (EC 2.6.1.1), encoded by Avin_21440 or Avin_15420 or MetaCyc_GJ0M_2149_MONOMER. KEGG R00355.
- pyruvate + L-glutamate ⇌ 2-oxoglutarate + L-alanine zwitterion in the intracellular. L-Alanine:2-oxoglutarate aminotransferase (EC 2.6.1.2), encoded by Avin_15420 or Avin_05750 or Avin_21440. KEGG R00258.
- H(+) + 2-oxoglutarate + L-glutamine zwitterion + NADPH ⇌ NADP(+) + 2 L-glutamate in the intracellular. L-Glutamate:NADP+ oxidoreductase (transaminating) (EC 1.4.1.13), encoded by Avin_45200 or Avin_45210 or Avin_18860 or Avin_21440 or Avin_34960 or MetaCyc_GJ0M_2572_MONOMER or MetaCyc_GJ0M_4519_MONOMER or MetaCyc_GJ0M_4520_MONOMER. KEGG R00114.
- H2O + NAD(+) + L-glutamate ⇌ H(+) + NADH(2-) + NH4(+) + 2-oxoglutarate in the intracellular. L-glutamate:NAD+ oxidoreductase (deaminating) (EC 1.4.1.2, 1.4.1.3, 1.4.1.4), encoded by Avin_18860 or Avin_21440 or Avin_45200 or Avin_45210 or MetaCyc_GJ0M_1893_MONOMER. KEGG R00243.
- H2O + NADP(+) + L-glutamate ⇌ H(+) + NH4(+) + 2-oxoglutarate + NADPH in the intracellular. L-Glutamate:NADP+ oxidoreductase (deaminating) (EC 1.4.1.13, 1.4.1.2, 1.4.1.3, 1.4.1.4), encoded by Avin_18860 or Avin_21440 or Avin_45200 or Avin_45210 or MetaCyc_GJ0M_2572_MONOMER or MetaCyc_GJ0M_4519_MONOMER or MetaCyc_GJ0M_4520_MONOMER. KEGG R00248.
- 4-oxobutanoate + L-glutamate ⇌ 4-aminobutanoate + 2-oxoglutarate in the intracellular. 4-aminobutanoate:2-oxoglutarate aminotransferase (EC 2.6.1.19), encoded by MetaCyc_GJ0M_4667_MONOMER. KEGG R01648.
- H(+) + L-glutamine zwitterion + ADP + phosphate ⇌ NH4(+) + ATP + L-glutamate in the intracellular. L-Glutamate:ammonia ligase (ADP-forming) (EC 6.3.1.2), encoded by Avin_34400 or Avin_45850 or Avin_48860 or Avin_48880 or Avin_07280 or MetaCyc_GJ0M_4583_MONOMER or MetaCyc_GJ0M_4884_MONOMER or MetaCyc_GJ0M_4886_MONOMER. KEGG R00253.
- H2O + L-glutamine zwitterion ⇌ NH4(+) + L-glutamate in the intracellular. L-Glutamine amidohydrolase (EC 1.4.1.13, 1.4.7.1, 3.5.1.2, 3.5.1.38, 4.3.3.6, 6.3.5.4, 6.3.5.5), encoded by Avin_07280 or Avin_34400 or Avin_45850 or Avin_48860 or Avin_48880 or MetaCyc_GJ0M_2572_MONOMER or MetaCyc_GJ0M_3501_MONOMER or MetaCyc_GJ0M_4296_MONOMER or MetaCyc_GJ0M_4297_MONOMER or MetaCyc_GJ0M_4519_MONOMER or MetaCyc_GJ0M_4520_MONOMER. KEGG R00256.
- 2 H2O + (S)-1-pyrroline-5-carboxylate + NAD(+) ⇌ H(+) + NADH(2-) + L-glutamate in the intracellular. (S)-1-pyrroline-5-carboxylate:NAD+ oxidoreductase (EC 1.5.1.-, 1.5.1.12), encoded by Avin_13950. KEGG R00707.
- 2 H2O + (S)-1-pyrroline-5-carboxylate + NADP(+) ⇌ H(+) + NADPH + L-glutamate in the intracellular. (S)-1-pyrroline-5-carboxylate:NADP+ oxidoreductase (EC 1.5.1.12), encoded by Avin_13950 or MetaCyc_GJ0M_1391_MONOMER. KEGG R00708.
- L-glutamine zwitterion + beta-D-fructofuranose 6-phosphate(2-) ⇌ 2-ammonio-2-deoxy-D-glucopyranose 6-phosphate(1-) + L-glutamate in the intracellular. L-glutamine:D-fructose-6-phosphate isomerase (deaminating) (EC 2.6.1.16), encoded by Avin_51890 or Avin_33150 or Avin_33190 or MetaCyc_GJ0M_5166_MONOMER. KEGG R00768.
- NH4(+) + fumarate(2-) ⇌ L-aspartate(1-) in the intracellular. L-Aspartate ammonia-lyase (EC 3.5.1.38, 4.3.1.1), encoded by Avin_07280. KEGG R00490.
- H(+) + diphosphate(3-) + AMP + (N(omega)-L-arginino)succinate(1-) ⇌ L-citrulline zwitterion + ATP + L-aspartate(1-) in the intracellular. L-Citrulline:L-aspartate ligase (AMP-forming) (EC 6.3.4.5), encoded by Avin_14080 or MetaCyc_GJ0M_1404_MONOMER. KEGG R01954.
- pyruvate + L-aspartate(1-) ⇌ L-alanine zwitterion + oxaloacetate in the intracellular. L-alanine:oxaloacetate aminotransferase (EC 2.6.1.12), encoded by Avin_05750 or Avin_15420. KEGG R00400.
- pyruvate + glycine ⇌ L-alanine zwitterion + glyoxylate in the intracellular. L-Alanine:glyoxylate aminotransferase (EC 2.6.1.44), encoded by Avin_05750 or Avin_15420. KEGG R00369.
- D-aspartate(1-) ⇌ L-aspartate(1-) in the intracellular. aspartate racemase (EC 5.1.1.13), encoded by MetaCyc_GJ0M_5026_MONOMER. KEGG R00491.
- 3 H(+) + carbamoyl phosphate(2-) + 2 ADP + phosphate ⇌ CO(2) + NH4(+) + H2O + 2 ATP in the intracellular. Carbon-dioxide:ammonia ligase (ADP-forming,carbamate-phosphorylating) (EC 6.3.4.16), encoded by MetaCyc_GJ0M_4296_MONOMER or MetaCyc_GJ0M_4297_MONOMER. KEGG R00149.
- 2 H(+) + succinate(2-) + NADPH ⇌ 4-oxobutanoate + H2O + NADP(+) in the intracellular. Succinate-semialdehyde:NADP+ oxidoreductase (EC 1.2.1.16, 1.2.1.79), encoded by Avin_32220 or Avin_49080 or MetaCyc_GJ0M_4905_MONOMER. KEGG R00714.
- L-argininium(1+) + fumarate(2-) ⇌ (N(omega)-L-arginino)succinate(1-) in the intracellular. 2-(Nomega-L-arginino)succinate arginine-lyase (fumarate-forming) (EC 4.3.2.1), encoded by Avin_47620 or Avin_49320 or MetaCyc_GJ0M_4764_MONOMER. KEGG R01086.

Subsystem: Alanine, aspartate and glutamate metabolism